A KEGG organism pathway
Organism: Streptomyces lydicus 103 (Prokaryotes > Bacteria > Actinomycetota > Streptomyces)
Derived from the reference map by orthology, which does not show that the pathway is active here.

## Reactions
  2-Hydroxy-2,4-pentadienoate => 4-Hydroxy-2-oxopentanoate. 2-Hydroxy-2,4-pentadienoate + H2O <=> 4-Hydroxy-2-oxopentanoate (R02601, EC 4.2.1.80). Catalysed by 2-keto-4-pentenoate hydratase: SL103_24895.
  4-Hydroxy-2-oxopentanoate => Pyruvate + Acetaldehyde. Acetaldehyde + Pyruvate <=> 4-Hydroxy-2-oxopentanoate (R00750, EC 4.1.3.39). Catalysed by 4-hydroxy 2-oxovalerate aldolase: SL103_24885.
  Acetaldehyde => Acetyl-CoA. Acetaldehyde + CoA + NAD+ <=> Acetyl-CoA + NADH + H+ (R00228, EC 1.2.1.10). Catalysed by acetaldehyde dehydrogenase: SL103_24890.
  2-Hydroxymuconate <=> gamma-Oxalocrotonate (R03966, EC 5.3.2.6). Catalysed by 4-oxalocrotonate tautomerase: SL103_25330.

## Compounds on the reference map, across all species
Pyruvate; Acetyl-CoA; Acetaldehyde; Catechol; Anthranilate; Benzoate; 2-Hydroxy-2,4-pentadienoate; Salicylate; 2-Hydroxy-6-oxo-6-phenylhexa-2,4-dienoate; 4-Chlorobenzoate; 2-Hydroxymuconate; Biphenyl-2,3-diol; 4-Chlorophenylacetate; gamma-Oxalocrotonate; 2,2',3-Trihydroxybiphenyl; 4-Hydroxy-2-oxopentanoate; 1,1-Dichloro-2,2-bis(4-chlorophenyl)ethylene; DDT; 4-Chlorobiphenyl; cis-2,3-Dihydro-2,3-dihydroxy-4'-chlorobiphenyl; 2,3-Dihydroxy-4'-chlorobiphenyl; 2-Hydroxy-6-oxo-6-(4'-chlorophenyl)-hexa-2,4-dienoate; Biphenyl; cis-2,3-Dihydro-2,3-dihydroxybiphenyl; 1,1-Dichloro-2-(dihydroxy-4'-chlorophenyl)-2-(4'-chlorophenyl)ethylene; 6-Oxo-2-hydroxy-7-(4'-chlorophenyl)-3,8,8-trichloroocta-2E,4E,7E-trienoate; 2-(4'-Chlorophenyl)-3,3-dichloropropenoate; 2,3,7,8-Tetrachlorodibenzodioxin; Dibenzofuran; 2-Hydroxy-6-oxo-6-(2-hydroxyphenyl)-hexa-2,4-dienoate; Dibenzo-p-dioxin; 2,2',3-Trihydroxydiphenylether; 2-Hydroxy-6-oxo-6-(2-hydroxyphenoxy)-hexa-2,4-dienoate; Carbazole; 2'-Aminobiphenyl-2,3-diol; 2-Hydroxy-6-oxo-(2'-aminophenyl)-hexa-2,4-dienoate; 3,4,3',4'-Tetrachlorobiphenyl; 2-Hydroxy-3-chloropenta-2,4-dienoate; 3,3',4,4',5-Pentachlorobiphenyl; 1,2,3,7,8-Pentachlorodibenzodioxin; 1,2,3,4,7,8-Hexachlorodibenzodioxin; 1,2,3,6,7,8-Hexachlorodibenzodioxin; 1,2,3,7,8,9-Hexachlorodibenzodioxin; 1,2,3,4,6,7,8-Heptachlorodibenzodioxin; 2,3,7,8-Tetrachlorodibenzofuran; 1,2,3,7,8-Pentachlorodibenzofuran; 2,3,4,7,8-Pentachlorodibenzofuran; 1,2,3,4,7,8-Hexachlorodibenzofuran; 1,2,3,7,8,9-Hexachlorodibenzofuran; 1,2,3,6,7,8-Hexachlorodibenzofuran; 2,3,4,6,7,8-Hexachlorodibenzofuran; 1,2,3,4,6,7,8-Heptachlorodibenzofuran; 1,2,3,4,7,8,9-Heptachlorodibenzofuran; 1,2,3,4,6,7,8,9-Octachlorodibenzofuran; 3,4,4',5-Tetrachlorobiphenyl; 3,4,5,3',4',5'-Hexachlorobiphenyl; 2,3,4,3',4'-Pentachlorobiphenyl; 2,3,4,4',5-Pentachlorobiphenyl; 2,3',4,4',5-Pentachlorobiphenyl; 2,3',4,4',5'-Pentachlorobiphenyl; 2,3,3',4,4',5-Hexachlorobiphenyl; 2,3,3',4,4',5'-Hexachlorobiphenyl; 2,3',4,4',5,5'-Hexachlorobiphenyl; 2,3,3',4,4',5,5'-Heptachlorobiphenyl; 1,2,3,4,6,7,8,9-Octachlorodibenzo-p-dioxin; cis-3-[2,2-Dichloro-1-(4-chlorophenyl)vinyl]-6-chlorocyclohexa-3,5-diene-1,2-diol

Name of this pathway: Dioxin degradation - Streptomyces lydicus 103
KEGG pathway slc00621
Class: Metabolism > Xenobiotics biodegradation and metabolism

Dioxins and dioxin-like compounds, including PCDDs, PCDFs and PCBs, are persistent organic pollutants (POPs) that are resistant to environmental degradation. However, POPs can be degraded by certain microorganisms with acquisition of a novel set of enzymes, such as biphenyl degradation by Paraburkholderia xenovorans LB400 involving four novel enzymes encoded in operon-like structures. DDT, another POP, and carbazol are also known to be degraded in similar pathways.

## Related pathways
  Citrate cycle (TCA cycle); Tyrosine metabolism; Benzoate degradation; Fluorobenzoate degradation; Pyruvate metabolism; Aminobenzoate degradation
